# Tryptophan metabolism - Nitratidesulfovibrio vulgaris RCH1
KEGG pathway dvg00380
Organism: Nitratidesulfovibrio vulgaris RCH1 (Prokaryotes > Bacteria > Thermodesulfobacteriota > Nitratidesulfovibrio)
Genes are placed on KEGG's reference pathway by orthology. The organism may not use every step.
Class: Metabolism > Amino acid metabolism

Reactions:
  5-Hydroxy-L-tryptophan => Serotonin. 5-Hydroxy-L-tryptophan <=> Serotonin + CO2 (R02701, EC 4.1.1.28). Catalysed by aromatic-L-amino-acid/L-tryptophan decarboxylase: Deval_0798.
  L-Tryptophan => Tryptamine. L-Tryptophan <=> Tryptamine + CO2 (R00685, EC 4.1.1.105, 4.1.1.28). Catalysed by aromatic-L-amino-acid/L-tryptophan decarboxylase: Deval_0798.
  L-Tryptophan => Indole. L-Tryptophan + H2O <=> Indole + Pyruvate + Ammonia (R00673, EC 4.1.99.1). Catalysed by tryptophanase: Deval_2055.
  3-Hydroxyanthranilate => Cinnavalininate. 2 3-Hydroxyanthranilate + 4 Oxygen <=> Cinnavalininate + 2 Superoxide + 2 Hydrogen peroxide + 2 H+ (R02670, EC 1.11.1.6). Catalysed by catalase: Deval_3185.
  2-Oxoadipate => Glutaryl-CoA. 2-Oxoadipate + CoA + NAD+ <=> Glutaryl-CoA + CO2 + NADH + H+ (R01933, EC 1.2.1.-). Catalysed by dihydrolipoyl dehydrogenase: Deval_1864.
  5-Hydroxykynurenine => 5-Hydroxykynurenamine. 5-Hydroxykynurenamine + CO2 <=> 5-Hydroxykynurenine (R04909, EC 4.1.1.28). Catalysed by aromatic-L-amino-acid/L-tryptophan decarboxylase: Deval_0798.
